One subsystem of Model Exported from COBRA Toolbox (hongzhonglu/yeast_GEM_multi_omics_analysis), a genome-scale metabolic model of Saccharomyces cerevisiae S288C: 16 reactions and 4 genes.

1. GDP-mannose antiport
   GDP-alpha-D-mannose (s_0743) + GMP (s_0783) => GDP-alpha-D-mannose (s_0744) + GMP (s_0782)  (cytoplasm)
   Genes: VRG4 [YGL225W]

2. GDP-alpha-D-mannose transport
   GDP-alpha-D-mannose (s_0743) <=> GDP-alpha-D-mannose (s_0744)  (cytoplasm)
   Genes: VRG4 [YGL225W]

3. GDP transport
   GDP (s_0740) <=> GDP (s_0739)  (cytoplasm)

4. H+ diffusion
   H+ (s_0794) <=> H+ (s_0797)  (cytoplasm)

5. water diffusion
   H2O (s_0803) <=> H2O (s_0806)  (cytoplasm)

6. ceramide transport
   ceramide backbone (s_3721) => ceramide backbone (s_3722)  (cytoplasm)
   Note: pseudo-reaction part of the SLIMEr formalism (PR #112); units in mg/gDWh

7. inositol phosphomannosylinositol phosphoceramide transport
   inositol phosphomannosylinositol phosphoceramide backbone (s_0859) => inositol phosphomannosylinositol phosphoceramide backbone (s_3723)  (cytoplasm)
   Note: pseudo-reaction part of the SLIMEr formalism (PR #112); units in mg/gDWh

8. inositol-P-ceramide transport
   inositol-P-ceramide backbone (s_0892) => inositol-P-ceramide backbone (s_3724)  (cytoplasm)
   Note: pseudo-reaction part of the SLIMEr formalism (PR #112); units in mg/gDWh

9. mannosylinositol phosphorylceramide transport
   mannosylinositol phosphorylceramide backbone (s_1114) => mannosylinositol phosphorylceramide backbone (s_3725)  (cytoplasm)
   Note: pseudo-reaction part of the SLIMEr formalism (PR #112); units in mg/gDWh

10. Calcium-transporting ATPase 2 (EC 3.6.3.8) (Golgi Ca(2+)-ATPase)
   H2O + Ca(2+) + ATP => H+ + phosphate + Ca(2+) + ADP  (cytoplasm)
   Genes: PMR1 [YGL167C]
   Note: added after new annotation (PR #142)

11. Anion/proton exchange transporter GEF1 (CLC protein GEF1) (ClC-A) (ClC-Y1) (Voltage-gated chloride channel) [Cleaved into: GEF1 N-terminal; GEF1 C-terminal]
   chloride (s_3926) <=> chloride (s_3778)  (cytoplasm)
   Genes: GEF1 [YJR040W]
   Note: added after new annotation (PR #142)

12. Copper-transporting ATPase (EC 3.6.3.54) (Cu(2+)-ATPase)
   ATP + H2O + Cu2(+) => ADP + H+ + phosphate + Cu2(+)  (cytoplasm)
   Genes: CCC2 [YDR270W]
   Note: added after new annotation (PR #142)

13. phosphate transport
   phosphate (s_1322) <=> phosphate (s_1325)  (cytoplasm)

14. UDP transport
   UDP (s_1538) <=> UDP (s_1539)  (cytoplasm)
   Note: added after Gapfilling (PR #185); unknown transporter

15. UMP transport
   UMP (s_1545) <=> UMP (s_1546)  (cytoplasm)

16. UDP-N-acetyl-alpha-D-glucosamine transport
   UDP-N-acetyl-alpha-D-glucosamine (s_1544) <=> UDP-N-acetyl-alpha-D-glucosamine (s_4025)  (cytoplasm)

Genes: VRG4, PMR1, GEF1, CCC2

Subsystem: Transport [c, g]